2702.157 (emmamglass/bacterialvaginosis_interactions): Propanoate metabolism
Organism: Gardnerella vaginalis
4 reactions and 4 genes.
The model file names no subsystems; reactions are grouped by the subsystem or pathway that their identifiers have in BiGG, VMH, KEGG or MetaCyc, so a group may be only a fragment of its pathway.
The model names genes by KEGG entries, such as gva:HMPREF0424_0663. These are probably homologs, not this organism's own genes.

reaction | equation | compartment | EC | gene rule | PMID
rxn00741_c: 2-Hydroxybutyrate:NAD+ oxidoreductase | 2-Hydroxybutyrate + NAD <-> NADH + H+ + 2-Oxobutyrate | cytosol | 1.1.1.27 | gva:HMPREF0424_0663 | -
rxn35425_c: 2-Oxobutanoate formate lyase | 2-Oxobutyrate + CoA <-> Propionyl-CoA + Formate | cytosol | 2.3.1.-, 2.3.1.54 | gva:HMPREF0424_0886 | -
rxn28107_c: PTAALT-RXN | Phosphate + Propionyl-CoA <-> Propionyl phosphate + CoA | cytosol | 2.3.1.-, 2.3.1.222, 2.3.1.8 | gva:HMPREF0424_0624 | -
rxn28091_c: ATP:propanoate phosphotransferase | Propionate + ATP <-> ADP + Propionyl phosphate | cytosol | 2.7.2.1, 2.7.2.15 | gva:HMPREF0424_0623 | -

Genes: gva:HMPREF0424_0886, gva:HMPREF0424_0663, gva:HMPREF0424_0624, gva:HMPREF0424_0623